One subsystem of BIN_10_SEED_model (celawson87/reverseEcology), a genome-scale metabolic model of an organism or community that the file does not name: 9 reactions and 12 genes.
The model file names no subsystems; reactions are grouped by the subsystem or pathway that their identifiers have in BiGG, VMH, KEGG or MetaCyc, so a group may be only a fragment of its pathway.

reaction | equation | compartment | EC | gene rule | PMID
L-Aspartic acid:oxygen oxidoreductase (deaminating) | L-Aspartate + H2O + O2 -> Oxaloacetate + NH3 + H2O2 | cytosol_0 | 1.4.3.16 | kb|g.261665.CDS.770 | -
L-Aspartate:2-oxoglutarate aminotransferase | L-Aspartate + 2-Oxoglutarate <-> Oxaloacetate + L-Glutamate | cytosol_0 | 2.6.1.1 | kb|g.261665.CDS.892 or kb|g.261665.CDS.577 | -
L-Glutamate:ammonia ligase (ADP-forming) | ATP + NH3 + L-Glutamate -> H+ + Phosphate + L-Glutamine + ADP | cytosol_0 | 6.3.1.2 | kb|g.261665.CDS.71 or kb|g.261665.CDS.1001 | -
L-Glutamine:D-fructose-6-phosphate aminotransferase (hexose | D-fructose-6-phosphate + L-Glutamine <-> L-Glutamate + D-Glucosamine phosphate | cytosol_0 | 2.6.1.16 | kb|g.261665.CDS.675 or kb|g.261665.CDS.676 | -
L-Glutamate:NADP+ oxidoreductase (transaminating) | NADP + 2 L-Glutamate <-> H+ + 2-Oxoglutarate + L-Glutamine + NADPH | cytosol_0 | 1.4.1.13 | kb|g.261665.CDS.791 and kb|g.261665.CDS.790 | -
L-Glutamate:NADP+ oxidoreductase (deaminating) | NADP + H2O + L-Glutamate <-> H+ + NH3 + 2-Oxoglutarate + NADPH | cytosol_0 | 1.4.1.4 | kb|g.261665.CDS.932 | -
L-Glutamate:NAD+ oxidoreductase (deaminating) | H2O + NAD + L-Glutamate <-> H+ + NH3 + NADH + 2-Oxoglutarate | cytosol_0 | 1.4.1.4 | kb|g.261665.CDS.932 | -
L-Citrulline:L-aspartate ligase (AMP-forming) | ATP + L-Aspartate + Citrulline <-> AMP + L-Argininosuccinate + PPi | cytosol_0 | 6.3.4.5 | kb|g.261665.CDS.898 | -
N-(L-Argininosuccinate) arginie-lyase | L-Argininosuccinate <-> Fumarate + L-Arginine | cytosol_0 | 4.3.2.1 | kb|g.261665.CDS.168 | -

Genes: kb|g.261665.CDS.168, kb|g.261665.CDS.71, kb|g.261665.CDS.1001, kb|g.261665.CDS.770, kb|g.261665.CDS.675, kb|g.261665.CDS.676, kb|g.261665.CDS.892, kb|g.261665.CDS.577, kb|g.261665.CDS.898, kb|g.261665.CDS.791, kb|g.261665.CDS.790, kb|g.261665.CDS.932

Subsystem: Alanine, aspartate and glutamate metabolism